A KEGG organism pathway
Organism: Campylobacter jejuni subsp. jejuni MTVDSCj20 (Prokaryotes > Bacteria > Campylobacterota > Campylobacter)
The steps and any description are KEGG's general ones. This genome's genes are matched to them by orthology.

## Reactions
di-trans,poly-cis-Undecaprenyl diphosphate => di-trans,poly-cis-Undecaprenyl phosphate. di-trans,poly-cis-Undecaprenyl diphosphate + H2O <=> di-trans,poly-cis-Undecaprenyl phosphate + Orthophosphate (R05627, EC 3.6.1.27). Catalysed by undecaprenyl-diphosphatase: uppP (MTVDSCj20_0197).

Name of this pathway: Teichoic acid biosynthesis - Campylobacter jejuni subsp. jejuni MTVDSCj20
KEGG pathway cjv00552
Class: Metabolism > Glycan biosynthesis and metabolism
